Pantothenate and CoA biosynthesis in Gardnerella vaginalis JCP8522
Subsystem of 1261071.4 (emmamglass/bacterialvaginosis_interactions), a genome-scale metabolic model of Gardnerella vaginalis JCP8522. It holds 11 reactions and 6 genes.
The model file names no subsystems; reactions are grouped by the subsystem or pathway that their identifiers have in BiGG, VMH, KEGG or MetaCyc, so a group may be only a fragment of its pathway.
Gene identifiers with a prefix, such as gvh:HMPREF9231_0309, appear to be sequence matches in KEGG and can belong to other species.

1. CoA:apo-[acyl-carrier-protein] pantetheinephosphotransferase (rxn06023_c), EC 2.7.8.-, 2.7.8.7
   apo-ACP + CoA <=> ACP + Adenosine 3-5-bisphosphate  (cytosol)
   Genes: gvh:HMPREF9231_0309

2. ATP:pantothenate 4'-phosphotransferase (rxn02128_c), EC 2.7.1.33, 2.7.1.34
   Pantetheine + ATP <=> Phosphopantetheine + ADP + H+  (cytosol)
   Genes: gvh:HMPREF9231_0649

3. Pantetheine-Phosphate Adenylyltransferase (rxn32643_c), EC 2.7.7.3
   Phosphopantetheine + ATP => Dephospho-CoA + PPi  (cytosol)
   Genes: gvh:HMPREF9231_0402

4. Dephospho-Coa Kinase (rxn33067_c), EC 2.7.1.24
   ATP + Dephospho-CoA => ADP + CoA + H+  (cytosol)
   Genes: gvh:HMPREF9231_0594

5. ATP:pantothenate 4'-phosphotransferase (rxn03047_c), EC 2.7.1.33
   N-Pantothenoylcysteine + ATP <=> (R)-4'-Phosphopantothenoyl-L-cysteine + ADP + H+  (cytosol)
   Genes: gvh:HMPREF9231_0649

6. Acetolactate Synthase (rxn33164_c), EC 2.2.1.6
   2 Pyruvate + H+ => ALCTT + CO2  (cytosol)
   Genes: gvg:HMPREF0421_20896

7. 5,10-Methylenetetrahydrofolate:3-Methyl-2-Oxobutanoate Hydroxymethyltransferase (rxn00912_c), EC 2.1.2.11
   H2O + 3-Methyl-2-oxobutanoate + 5-10-Methylenetetrahydrofolate <=> Tetrahydrofolate + 2-Dehydropantoate  (cytosol)

8. (R)-Pantoate:NADP+ 2-oxidoreductase (rxn37906_c), EC 1.1.1.169
   Pantoate + NADP <=> 2-Dehydropantoate + NADPH + H+  (cytosol)
   Genes: gvg:HMPREF0421_20203

9. (R)-pantetheine amidohydrolase (rxn02130_c), EC 3.5.1.92
   H2O + Pantetheine <=> PAN + Cysteamine  (cytosol)

10. ATP:pantothenate 4'-phosphotransferase (rxn12510_c), EC 2.7.1.33
   PAN + ATP <=> 4-phosphopantothenate + ADP + H+  (cytosol)
   Genes: gvh:HMPREF9231_0649

11. Pantothenate amidohydrolase (rxn01792_c), EC 3.5.1.22
   H2O + PAN <=> beta-Alanine + Pantoate  (cytosol)